# Base excision repair - Chlamydia abortus S26/3
KEGG pathway cab03410
Organism: Chlamydia abortus S26/3 (Prokaryotes > Bacteria > Chlamydiota > Chlamydia)
Genes are placed on KEGG's reference pathway by orthology. The organism may not use every step.
Class: Genetic Information Processing > Replication and repair

[Genes]
* CAB898: putative DNA repair protein [K10773; EC 3.2.2.-, 4.2.99.18]
* ung (CAB954): uracil-DNA glycosylase [K03648; EC 3.2.2.27]
* mutY (CAB380): putative A/G-specific adenine glycosylase [K03575; EC 3.2.2.31]
* CAB235: putative 3-methyladenine DNA glycosylase [K03652; EC 3.2.2.21]
* CAB012: putative endonuclease IV [K01151; EC 3.1.21.2]
* CAB176: putative exonuclease [K07462; EC 3.1.-.-]
* ligA (CAB589): putative DNA ligase [K01972; EC 6.5.1.2]
